One subsystem of Path2Models BMID000000142718, a genome-scale metabolic model of Cylindrospermum stagnale PCC 7417: 3 reactions and 3 genes.
The model assigns no subsystems; reactions are grouped by the KEGG pathway of their KEGG reaction, so a group may be only a fragment of its pathway. Arrows are two-way because the pipeline did not curate directions.

1. 4-Nitrophenyl phosphate phosphohydrolase, EC 3.1.3.1, 3.1.3.2, 3.1.3.41
   H2O + 4-nitrophenyl phosphate ⇌ H(+) + 4-nitrophenolate + phosphate  (intracellular)
   Genes: Cylst_2136
   KEGG R03024

2. Benzoyl phosphate phosphohydrolase, EC 3.6.1.7
   H2O + Benzoyl phosphate ⇌ 2 H(+) + benzoate + phosphate  (intracellular)
   Genes: Cylst_3340
   KEGG R01421

3. Acylamide aminohydrolase, EC 3.5.1.13, 3.5.1.4, 3.5.5.1
   H2O + benzamide ⇌ NH4(+) + benzoate  (intracellular)
   Genes: Cylst_4379
   KEGG R05590

Genes: Cylst_2136, Cylst_3340, Cylst_4379

Subsystem: Aminobenzoate degradation